Biosynthesis of secondary metabolites - Sphaerodactylus townsendi (Townsend's least gecko) (part 3 of 3)
KEGG pathway stow01110
Organism: Sphaerodactylus townsendi (Townsend's least gecko) (Eukaryotes > Animals > Reptiles > Squamata)
Derived from the reference map by orthology, which does not show that the pathway is active here.

## Further reactions
- 2-Oxoadipate <=> Glutaryl-CoA. 2-Oxoadipate + CoA + NAD+ <=> Glutaryl-CoA + CO2 + NADH + H+ (R01933, EC 1.2.1.-). Catalysed by dihydrolipoyl dehydrogenase: DLD; 2-oxoglutarate dehydrogenase E2 component (dihydrolipoamide succinyltransferase): DLST; 2-oxoadipate dehydrogenase E1 component: DHTKD1 (125435027).
- Glutaryl-CoA <=> Crotonoyl-CoA. Glutaryl-CoA + Electron-transferring flavoprotein <=> Crotonoyl-CoA + Reduced electron-transferring flavoprotein + CO2 (R02488, EC 1.3.8.6). Catalysed by glutaryl-CoA dehydrogenase: GCDH (125429818).
- L-2-Aminoadipate 6-semialdehyde <=> N6-(L-1,3-Dicarboxypropyl)-L-lysine. N6-(L-1,3-Dicarboxypropyl)-L-lysine + NAD+ + H2O <=> L-Glutamate + L-2-Aminoadipate 6-semialdehyde + NADH + H+ (R02313, EC 1.5.1.9). Catalysed by alpha-aminoadipic semialdehyde synthase: AASS (125435842).
- N6-(L-1,3-Dicarboxypropyl)-L-lysine <=> L-Lysine. N6-(L-1,3-Dicarboxypropyl)-L-lysine + NADP+ + H2O <=> L-Lysine + 2-Oxoglutarate + NADPH + H+ (R00716, EC 1.5.1.8). Catalysed by alpha-aminoadipic semialdehyde synthase: AASS.
- L-2-Aminoadipate <=> L-2-Aminoadipate 6-semialdehyde. L-2-Aminoadipate 6-semialdehyde + NAD+ + H2O <=> L-2-Aminoadipate + NADH + H+ (R03102, EC 1.2.1.31). Catalysed by aldehyde dehydrogenase family 7 member A1: ALDH7A1.
- L-2-Aminoadipate <=> L-2-Aminoadipate 6-semialdehyde. L-2-Aminoadipate 6-semialdehyde + NADP+ + H2O <=> L-2-Aminoadipate + NADPH + H+ (R03103, EC 1.2.1.31). Catalysed by aldehyde dehydrogenase family 7 member A1: ALDH7A1.
- Cephalosporin C <=> (7R)-7-(5-Carboxy-5-oxopentanoyl)aminocephalosporinate. Cephalosporin C + H2O + Oxygen <=> (7R)-7-(5-Carboxy-5-oxopentanoyl)aminocephalosporinate + Ammonia + Hydrogen peroxide (R07400, EC 1.4.3.3). Catalysed by D-amino-acid oxidase: DAO (125442751).
- S-Adenosyl-L-methionine <=> S-Adenosylmethioninamine. S-Adenosyl-L-methionine + H+ <=> S-Adenosylmethioninamine + CO2 (R00178, EC 4.1.1.50). Catalysed by S-adenosylmethionine decarboxylase: AMD1 (125430653).
- L-Arginine <=> Urea + L-Ornithine. L-Arginine + H2O <=> L-Ornithine + Urea (R00551, EC 3.5.3.1). Catalysed by arginase: ARG2 (125425999).
- L-Arginine <=> L-Citrulline. 2 L-Arginine + 4 Oxygen + 3 NADPH + 3 H+ <=> 2 Nitric oxide + 2 L-Citrulline + 3 NADP+ + 4 H2O (R00557, EC 1.14.13.39). Catalysed by nitric-oxide synthase, brain: NOS1 (125442897); nitric-oxide synthase, inducible: 125425385; nitric-oxide synthase, endothelial: NOS3 (125441159).
- L-Arginine <=> Agmatine. L-Arginine <=> Agmatine + CO2 (R00566, EC 4.1.1.19). Catalysed by arginine decarboxylase: AZIN2 (125435243).
- Propanoyl-CoA <=> (S)-Methylmalonyl-CoA. ATP + Propanoyl-CoA + HCO3- <=> ADP + Orthophosphate + (S)-Methylmalonyl-CoA (R01859, EC 6.4.1.3). Catalysed by propionyl-CoA carboxylase alpha subunit: PCCA (125430843); propionyl-CoA carboxylase beta subunit: PCCB (125437703).
- Isocitrate <=> 2-Oxoglutarate. Isocitrate + NAD+ <=> 2-Oxoglutarate + CO2 + NADH + H+ (R00709, EC 1.1.1.41). Catalysed by isocitrate dehydrogenase (NAD+): IDH3A (125424574), IDH3G (125429239), IDH3B (125440248).
- Isocitrate <=> Oxalosuccinate. Isocitrate + NADP+ <=> Oxalosuccinate + NADPH + H+ (R01899, EC 1.1.1.42). Catalysed by isocitrate dehydrogenase: IDH2 (125424485), IDH1 (125427057).
- Oxalosuccinate <=> 2-Oxoglutarate. Oxalosuccinate <=> 2-Oxoglutarate + CO2 (R00268, EC 1.1.1.42). Catalysed by isocitrate dehydrogenase: IDH2, IDH1.
- (S)-Malate <=> Fumarate. (S)-Malate <=> Fumarate + H2O (R01082, EC 4.2.1.2). Catalysed by fumarate hydratase, class II: FH (125441262).
- D-Glucose 1-phosphate <=> alpha-D-Glucose 6-phosphate (R00959, EC 5.4.2.2). Catalysed by phosphoglucomutase: PGM1 (125432628); phosphoglucomutase / phosphopentomutase: PGM2 (125440098).
- alpha-D-Glucose 6-phosphate <=> beta-D-Glucose 6-phosphate (R02739, EC 5.3.1.9). Catalysed by glucose-6-phosphate isomerase: GPI (125443486).
- beta-D-Glucose 6-phosphate <=> D-Glucono-1,5-lactone 6-phosphate. beta-D-Glucose 6-phosphate + NADP+ <=> D-Glucono-1,5-lactone 6-phosphate + NADPH + H+ (R02736, EC 1.1.1.363, 1.1.1.49). Catalysed by glucose-6-phosphate 1-dehydrogenase: G6PD (125428283); hexose-6-phosphate dehydrogenase: H6PD (125446066).
- D-Glucono-1,5-lactone 6-phosphate <=> 6-Phospho-D-gluconate. D-Glucono-1,5-lactone 6-phosphate + H2O <=> 6-Phospho-D-gluconate (R02035, EC 3.1.1.31). Catalysed by 6-phosphogluconolactonase: PGLS (125429061); hexose-6-phosphate dehydrogenase: H6PD.
- 6-Phospho-D-gluconate <=> D-Ribulose 5-phosphate. 6-Phospho-D-gluconate + NADP+ <=> D-Ribulose 5-phosphate + CO2 + NADPH + H+ (R01528, EC 1.1.1.44). Catalysed by 6-phosphogluconate dehydrogenase: PGD (125445588).
- 6-Phospho-D-gluconate <=> D-Ribulose 5-phosphate. 6-Phospho-D-gluconate + NAD+ <=> D-Ribulose 5-phosphate + CO2 + NADH + H+ (R10221, EC 1.1.1.343). Catalysed by 6-phosphogluconate dehydrogenase: PGD.
- beta-D-Glucose 6-phosphate <=> D-Glucono-1,5-lactone 6-phosphate. beta-D-Glucose 6-phosphate + NAD+ <=> D-Glucono-1,5-lactone 6-phosphate + NADH + H+ (R10907, EC 1.1.1.363). Catalysed by glucose-6-phosphate 1-dehydrogenase: G6PD.
- alpha-D-Glucose 6-phosphate <=> beta-D-Fructose 6-phosphate (R02740, EC 5.3.1.9). Catalysed by glucose-6-phosphate isomerase: GPI.
- alpha-D-Glucose 6-phosphate <=> D-Fructose 6-phosphate (R13199, EC 5.3.1.9). Catalysed by glucose-6-phosphate isomerase: GPI.
- D-Glucose 1-phosphate <=> D-Glucose 6-phosphate (R08639, EC 5.4.2.2). Catalysed by phosphoglucomutase: PGM1.
- D-Glucose 6-phosphate <=> D-Glucose. ATP + D-Glucose <=> ADP + D-Glucose 6-phosphate (R00299, EC 2.7.1.1, 2.7.1.2). Catalysed by hexokinase: HK3 (125427802), 125437545, 125441829; glucokinase: GCK (125442282).
- D-Glucono-1,5-lactone <=> D-Gluconic acid. D-Glucono-1,5-lactone + H2O <=> D-Gluconic acid (R01519, EC 3.1.1.17). Catalysed by gluconolactonase: 125430702, 125430703, 125431686.
- D-Gluconic acid <=> 6-Phospho-D-gluconate. ATP + D-Gluconic acid <=> ADP + 6-Phospho-D-gluconate (R01737, EC 2.7.1.12). Catalysed by gluconokinase: IDNK (125436728).
- D-Glucose 6-phosphate <=> D-Glucose. D-Glucose 6-phosphate + H2O <=> D-Glucose + Orthophosphate (R00303, EC 3.1.3.9). Catalysed by glucose-6-phosphatase: G6PC2 (125426218), 125443727, 125443728, G6PC3 (125445331).
- D-Glucose 6-phosphate <=> D-Fructose 6-phosphate (R00771, EC 5.3.1.9). Catalysed by glucose-6-phosphate isomerase: GPI.
- D-Glucose 6-phosphate <=> 1D-myo-Inositol 3-phosphate (R07324, EC 5.5.1.4). Catalysed by myo-inositol-1-phosphate synthase: ISYNA1 (125433632).
- 1D-myo-Inositol 3-phosphate <=> myo-Inositol. 1D-myo-Inositol 3-phosphate + H2O <=> myo-Inositol + Orthophosphate (R01187, EC 3.1.3.25). Catalysed by myo-inositol-1(or 4)-monophosphatase: IMPA2 (125438894), IMPA1 (125439125).
- Starch <=> D-Glucose 1-phosphate. Starch + Orthophosphate <=> Amylose + D-Glucose 1-phosphate (R02111, EC 2.4.1.1). Catalysed by glycogen phosphorylase: PYGL (125426429), PYGM (125442744), PYGB (125446086); glycogen debranching enzyme: AGL (125432681).
- Starch <=> Maltose + Dextrin. Starch <=> Dextrin + Maltose (R02112, EC 3.2.1.1). Catalysed by alpha-amylase: 125432722.
- Maltodextrin <=> Maltose. Maltodextrin + H2O <=> Maltose (R11262, EC 3.2.1.1). Catalysed by alpha-amylase: 125432722.
- alpha,alpha-Trehalose <=> D-Glucose. alpha,alpha-Trehalose + H2O <=> 2 D-Glucose (R00010, EC 3.2.1.28). Catalysed by alpha,alpha-trehalase: TREH (125441015).
- Succinate <=> Succinyl-CoA. GTP + Succinate + CoA <=> GDP + Orthophosphate + Succinyl-CoA (R00432, EC 6.2.1.4). Catalysed by succinyl-CoA synthetase alpha subunit: SUCLG1 (125425188); succinyl-CoA synthetase beta subunit: SUCLG2 (125429556), SUCLA2 (125436051), 125441079.
- Succinate <=> Succinyl-CoA. ITP + Succinate + CoA <=> IDP + Orthophosphate + Succinyl-CoA (R00727, EC 6.2.1.4). Catalysed by succinyl-CoA synthetase alpha subunit: SUCLG1; succinyl-CoA synthetase beta subunit: SUCLG2, SUCLA2, 125441079.
- Succinate <=> Fumarate. Quinone + Succinate <=> Hydroquinone + Fumarate (R02164, EC 1.3.5.1). Catalysed by succinate dehydrogenase (ubiquinone) flavoprotein subunit: SDHA (125440528); succinate dehydrogenase (ubiquinone) iron-sulfur subunit: SDHB (125428816); succinate dehydrogenase (ubiquinone) cytochrome b560 subunit: SDHC (125441238).
- L-Threonine <=> Glycine. L-Threonine <=> Glycine + Acetaldehyde (R00751, EC 4.1.2.48). Catalysed by threonine aldolase: 125428084.
- L-Threonine <=> 2-Oxobutanoate. L-Threonine <=> 2-Oxobutanoate + Ammonia (R00996, EC 4.3.1.19). Catalysed by threonine dehydratase: 125437826; L-serine/L-threonine ammonia-lyase: 125442360, SDSL.
- Fe-coproporphyrin III <=> Coproporphyrin III. Fe-coproporphyrin III + 2 H+ <=> Coproporphyrin III + Fe2+ (R11329, EC 4.99.1.9). Catalysed by protoporphyrin/coproporphyrin ferrochelatase: FECH.
- Aminofructose 6-phosphate <=> Iminoerythrose 4-phosphate. Aminofructose 6-phosphate + D-Ribose 5-phosphate <=> Iminoerythrose 4-phosphate + Sedoheptulose 7-phosphate (R06590, EC 2.2.1.1). Catalysed by transketolase: TKT, 125429487.
- Cadaverine <=> 5-Aminopentanal. Cadaverine + H2O + Oxygen <=> 5-Aminopentanal + Ammonia + Hydrogen peroxide (R06740, EC 1.4.3.21). Catalysed by primary-amine oxidase: 125444856, 125444857, 125444858, 125445251.
- AMP <=> ADP. ADP + H2O <=> AMP + Orthophosphate (R00122, EC 3.6.1.5). Catalysed by apyrase: ENTPD1, ENTPD3, ENTPD8.
- AMP <=> ADP. ATP + AMP <=> 2 ADP (R00127, EC 2.7.4.3). Catalysed by adenylate kinase: AK7 (125425730), 125428143, AK5 (125432835), AK4 (125433208), AK2 (125435010), 125435929, 125441552, AK1 (125441604); adenylate kinase: AK6 (125436974); adenylate/nucleoside-diphosphate kinase: AK9.
- AMP <=> IMP. AMP + H2O <=> IMP + Ammonia (R00181, EC 3.5.4.6). Catalysed by AMP deaminase: AMPD3 (125427355), AMPD2 (125432521), AMPD1 (125433644).
- IMP <=> 1-(5'-Phosphoribosyl)-5-formamido-4-imidazolecarboxamide. IMP + H2O <=> 1-(5'-Phosphoribosyl)-5-formamido-4-imidazolecarboxamide (R01127, EC 3.5.4.10). Catalysed by phosphoribosylaminoimidazolecarboxamide formyltransferase / IMP cyclohydrolase: ATIC (125426173).
- IMP <=> Xanthosine 5'-phosphate. IMP + NAD+ + H2O <=> Xanthosine 5'-phosphate + NADH + H+ (R01130, EC 1.1.1.205). Catalysed by IMP dehydrogenase: IMPDH2 (125430012), IMPDH1 (125434590).
- Xanthosine 5'-phosphate <=> Xanthine. Xanthosine 5'-phosphate + Diphosphate <=> Xanthine + 5-Phospho-alpha-D-ribose 1-diphosphate (R02142, EC 2.4.2.8). Catalysed by hypoxanthine phosphoribosyltransferase: HPRT1 (125442743).
- Xanthosine 5'-phosphate <=> Xanthosine. Xanthosine 5'-phosphate + H2O <=> Xanthosine + Orthophosphate (R02719, EC 3.1.3.5). Catalysed by 5'-nucleotidase: 125427504, NT5C (125428100), NT5M (125431928), NT5C1B (125434000), NT5C1A (125435632), NT5C2 (125437486), 125441689; 5'-nucleotidase: NT5E (125437797).
- Xanthosine <=> Xanthine. Xanthosine + Orthophosphate <=> Xanthine + alpha-D-Ribose 1-phosphate (R02297, EC 2.4.2.1). Catalysed by purine-nucleoside phosphorylase: 125432654, 125433439, PNP (125445123).
- AMP <=> ADP. Nucleoside triphosphate + AMP <=> NDP + ADP (R00333, EC 2.7.4.10). Catalysed by nucleoside-triphosphate--adenylate kinase: AK3 (125436254).
- L-Asparagine <=> L-Aspartate. L-Asparagine + H2O <=> L-Aspartate + Ammonia (R00485, EC 3.5.1.1). Catalysed by L-asparaginase / beta-aspartyl-peptidase: ASRGL1 (125432528).
- Sulfate <=> Adenylyl sulfate. ATP + Sulfate <=> Diphosphate + Adenylyl sulfate (R00529, EC 2.7.7.4). Catalysed by 3'-phosphoadenosine 5'-phosphosulfate synthase: PAPSS2 (125438602), PAPSS1 (125439831).
- L-Asparagine <=> L-Aspartate. ATP + L-Aspartate + L-Glutamine + H2O <=> AMP + Diphosphate + L-Asparagine + L-Glutamate (R00578, EC 6.3.5.4). Catalysed by asparagine synthase (glutamine-hydrolysing): ASNS (125441234).
- N-Acetylornithine <=> L-Ornithine. N-Acetylornithine + H2O <=> Acetate + L-Ornithine (R00669, EC 3.5.1.14). Catalysed by aminoacylase: ACY1 (125429604).
- (S)-Lactate <=> Pyruvate. (S)-Lactate + NAD+ <=> Pyruvate + NADH + H+ (R00703, EC 1.1.1.27). Catalysed by L-lactate dehydrogenase: 125426498, LDHB (125434318).
- Ethanol <=> Acetaldehyde. Ethanol + NADP+ <=> Acetaldehyde + NADPH + H+ (R00746, EC 1.1.1.2). Catalysed by alcohol dehydrogenase (NADP+): AKR1A1 (125432950).
- Ethanol <=> Acetaldehyde. Ethanol + NAD+ <=> Acetaldehyde + NADH + H+ (R00754, EC 1.1.1.1). Catalysed by S-(hydroxymethyl)glutathione dehydrogenase / alcohol dehydrogenase: 125440355; alcohol dehydrogenase 1/7: 125439868, 125439870, 125439871, 125439881, 125440306.
- 5-Phosphoribosylamine <=> 5-Phospho-alpha-D-ribose 1-diphosphate. 5-Phosphoribosylamine + Diphosphate + L-Glutamate <=> L-Glutamine + 5-Phospho-alpha-D-ribose 1-diphosphate + H2O (R01072, EC 2.4.2.14). Catalysed by amidophosphoribosyltransferase: PPAT (125439740).
- L-Leucine <=> 4-Methyl-2-oxopentanoate. L-Leucine + 2-Oxoglutarate <=> 4-Methyl-2-oxopentanoate + L-Glutamate (R01090, EC 2.6.1.42). Catalysed by branched-chain amino acid aminotransferase: BCAT1, BCAT2.
- Butanoyl-CoA <=> Crotonoyl-CoA. Butanoyl-CoA + FAD <=> FADH2 + Crotonoyl-CoA (R01175, EC 1.3.3.6, 1.3.8.1, 1.3.8.7). Catalysed by acyl-CoA oxidase: ACOX1, ACOX3; butyryl-CoA dehydrogenase: ACADS (125443138); acyl-CoA dehydrogenase: ACADM (125433593); short-chain 2-methylacyl-CoA dehydrogenase: ACADSB (125438042).
- alpha-D-Glucose <=> beta-D-Glucose (R01602, EC 5.1.3.3). Catalysed by aldose 1-epimerase: GALM (125424452).
- beta-D-Glucose <=> beta-D-Glucose 6-phosphate. ATP + beta-D-Glucose <=> ADP + beta-D-Glucose 6-phosphate (R01600, EC 2.7.1.1, 2.7.1.2). Catalysed by hexokinase: HK3, 125437545, 125441829; glucokinase: GCK.
- beta-D-Glucose <=> beta-D-Glucose 6-phosphate. beta-D-Glucose + ADP <=> beta-D-Glucose 6-phosphate + AMP (R09086, EC 2.7.1.147). Catalysed by ADP-dependent glucokinase: ADPGK (125424478).
- alpha-D-Glucose <=> alpha-D-Glucose 6-phosphate. ATP + alpha-D-Glucose <=> ADP + alpha-D-Glucose 6-phosphate (R01786, EC 2.7.1.1, 2.7.1.2). Catalysed by hexokinase: HK3, 125437545, 125441829; glucokinase: GCK.
- (S)-3-Hydroxybutanoyl-CoA <=> Acetoacetyl-CoA. (S)-3-Hydroxybutanoyl-CoA + NAD+ <=> Acetoacetyl-CoA + NADH + H+ (R01975, EC 1.1.1.35). Catalysed by 3-hydroxyacyl-CoA dehydrogenase: HADH (125440342); enoyl-CoA hydratase / 3-hydroxyacyl-CoA dehydrogenase / 3,2-trans-enoyl-CoA isomerase: EHHADH (125438180).
- 2-Hexaprenyl-3-methyl-5-hydroxy-6-methoxy-1,4-benzoquinone <=> Ubiquinone-6. 2-Hexaprenyl-3-methyl-5-hydroxy-6-methoxy-1,4-benzoquinone + S-Adenosyl-L-methionine <=> Ubiquinone-6 + S-Adenosyl-L-homocysteine (R02175, EC 2.1.1.64). Catalysed by polyprenyldihydroxybenzoate methyltransferase / 3-demethylubiquinol 3-O-methyltransferase: COQ3.
- Bilirubin <=> Bilirubin beta-diglucuronide. 2 UDP-glucuronate + Bilirubin <=> 2 UDP + Bilirubin beta-diglucuronide (R02389, EC 2.4.1.17). Catalysed by glucuronosyltransferase: 125434740, 125438052, 125441039.
- Bilirubin beta-diglucuronide <=> D-Urobilinogen. Bilirubin beta-diglucuronide + 2 H2O + 3 Reduced acceptor <=> D-Urobilinogen + 2 D-Glucuronate + 3 Acceptor (R04979, EC 3.2.1.31). Catalysed by beta-glucuronidase: GUSB (125446050).
- Bilirubin <=> Biliverdin. Bilirubin + NAD+ <=> Biliverdin + NADH + H+ (R02391, EC 1.3.1.24). Catalysed by biliverdin reductase: BLVRA (125441181); biliverdin reductase / flavin reductase: BLVRB (125430722).
- Bilirubin <=> Biliverdin. Bilirubin + NADP+ <=> Biliverdin + NADPH + H+ (R02393, EC 1.3.1.24). Catalysed by biliverdin reductase: BLVRA; biliverdin reductase / flavin reductase: BLVRB.
- Prunasin <=> Mandelonitrile. Prunasin + H2O <=> Mandelonitrile + D-Glucose (R02558, EC 3.2.1.21). Catalysed by beta-glucosidase: 125435693.
- Long-chain acyl-CoA <=> Long-chain fatty acid. Long-chain acyl-CoA + H2O <=> Long-chain fatty acid + CoA (R09450, EC 3.1.2.2). Catalysed by acyl-coenzyme A thioesterase 1/2/4: 125426061, 125435935; acyl-coenzyme A thioesterase THEM4: 125436620, 125439233; acyl-coenzyme A thioesterase 7: ACOT7 (125445942).
- Long-chain acyl-CoA <=> Long-chain alcohol. Long-chain acyl-CoA + 2 NADPH + 2 H+ <=> Long-chain alcohol + 2 NADP+ + CoA (R10104, EC 1.2.1.84). Catalysed by alcohol-forming fatty acyl-CoA reductase: FAR1 (125425989), FAR2 (125443326).
- Prunasin <=> Amygdalin. Prunasin + D-Glucose <=> Amygdalin + H2O (R02985, EC 3.2.1.21). Catalysed by beta-glucosidase: 125435693.
- (S)-3-Hydroxybutanoyl-CoA <=> Crotonoyl-CoA. (S)-3-Hydroxybutanoyl-CoA <=> Crotonoyl-CoA + H2O (R03026, EC 4.2.1.17). Catalysed by enoyl-CoA hydratase: ECHS1 (125438393); enoyl-CoA hydratase / 3-hydroxyacyl-CoA dehydrogenase / 3,2-trans-enoyl-CoA isomerase: EHHADH; enoyl-CoA hydratase / long-chain 3-hydroxyacyl-CoA dehydrogenase: HADHA (125443944).
- (S)-2-Methylbutanoyl-CoA <=> 2-Methylbut-2-enoyl-CoA. (S)-2-Methylbutanoyl-CoA + Acceptor <=> 2-Methylbut-2-enoyl-CoA + Reduced acceptor (R03172, EC 1.3.8.1, 1.3.8.5, 1.3.8.7). Catalysed by butyryl-CoA dehydrogenase: ACADS; acyl-CoA dehydrogenase: ACADM; short-chain 2-methylacyl-CoA dehydrogenase: ACADSB.
- Links (S)-2-Methylbutanoyl-CoA and CoA. (S)-2-Methylbutanoyl-CoA + Enzyme N6-(dihydrolipoyl)lysine <=> CoA + [Dihydrolipoyllysine-residue (2-methylpropanoyl)transferase] S-(2-methylbutanoyl)dihydrolipoyllysine (R03174, EC 2.3.1.168). Catalysed by 2-oxoisovalerate dehydrogenase E2 component (dihydrolipoyl transacylase): DBT (125432855).
- Lathosterol <=> 5alpha-Cholest-8-en-3beta-ol (R03353, EC 5.3.3.5). Catalysed by cholestenol Delta-isomerase: EBP.
- Calcidiol <=> Vitamin D3. Calcidiol + [Oxidized NADPH---hemoprotein reductase] + H2O <=> Vitamin D3 + [Reduced NADPH---hemoprotein reductase] + Oxygen (R03611, EC 1.14.14.24). Catalysed by vitamin D 25-hydroxylase: 125425779.
- 5-Phosphoribosylamine <=> 5'-Phosphoribosylglycinamide. ATP + 5-Phosphoribosylamine + Glycine <=> ADP + Orthophosphate + 5'-Phosphoribosylglycinamide (R04144, EC 6.3.4.13). Catalysed by phosphoribosylamine--glycine ligase / phosphoribosylglycinamide formyltransferase / phosphoribosylformylglycinamidine cyclo-ligase: 125431150, 125431306.
- 5'-Phosphoribosylglycinamide <=> 5'-Phosphoribosyl-N-formylglycinamide. 10-Formyltetrahydrofolate + 5'-Phosphoribosylglycinamide <=> Tetrahydrofolate + 5'-Phosphoribosyl-N-formylglycinamide (R04325, EC 2.1.2.2). Catalysed by phosphoribosylamine--glycine ligase / phosphoribosylglycinamide formyltransferase / phosphoribosylformylglycinamidine cyclo-ligase: 125431150, 125431306.
- 5'-Phosphoribosyl-N-formylglycinamide <=> 2-(Formamido)-N1-(5'-phosphoribosyl)acetamidine. ATP + 5'-Phosphoribosyl-N-formylglycinamide + L-Glutamine + H2O <=> ADP + Orthophosphate + 2-(Formamido)-N1-(5'-phosphoribosyl)acetamidine + L-Glutamate (R04463, EC 6.3.5.3). Catalysed by phosphoribosylformylglycinamidine synthase: PFAS (125444619).
- 2-(Formamido)-N1-(5'-phosphoribosyl)acetamidine <=> Aminoimidazole ribotide. ATP + 2-(Formamido)-N1-(5'-phosphoribosyl)acetamidine <=> ADP + Orthophosphate + Aminoimidazole ribotide (R04208, EC 6.3.3.1). Catalysed by phosphoribosylamine--glycine ligase / phosphoribosylglycinamide formyltransferase / phosphoribosylformylglycinamidine cyclo-ligase: 125431150, 125431306.
- 1-(5'-Phosphoribosyl)-5-amino-4-(N-succinocarboxamide)-imidazole <=> 1-(5'-Phosphoribosyl)-5-amino-4-imidazolecarboxamide. 1-(5'-Phosphoribosyl)-5-amino-4-(N-succinocarboxamide)-imidazole <=> Fumarate + 1-(5'-Phosphoribosyl)-5-amino-4-imidazolecarboxamide (R04559, EC 4.3.2.2). Catalysed by adenylosuccinate lyase: ADSL (125435624).
- 1-(5'-Phosphoribosyl)-5-amino-4-imidazolecarboxamide <=> 1-(5'-Phosphoribosyl)-5-formamido-4-imidazolecarboxamide. 10-Formyltetrahydrofolate + 1-(5'-Phosphoribosyl)-5-amino-4-imidazolecarboxamide <=> Tetrahydrofolate + 1-(5'-Phosphoribosyl)-5-formamido-4-imidazolecarboxamide (R04560, EC 2.1.2.3). Catalysed by phosphoribosylaminoimidazolecarboxamide formyltransferase / IMP cyclohydrolase: ATIC.
- (2S,3S)-3-Hydroxy-2-methylbutanoyl-CoA <=> 2-Methylacetoacetyl-CoA. (2S,3S)-3-Hydroxy-2-methylbutanoyl-CoA + NAD+ <=> 2-Methylacetoacetyl-CoA + NADH + H+ (R04203, EC 1.1.1.35). Catalysed by 3-hydroxyacyl-CoA dehydrogenase: HADH; enoyl-CoA hydratase / 3-hydroxyacyl-CoA dehydrogenase / 3,2-trans-enoyl-CoA isomerase: EHHADH.
- (2S,3S)-3-Hydroxy-2-methylbutanoyl-CoA <=> 2-Methylbut-2-enoyl-CoA. (2S,3S)-3-Hydroxy-2-methylbutanoyl-CoA <=> 2-Methylbut-2-enoyl-CoA + H2O (R04204, EC 4.2.1.17). Catalysed by enoyl-CoA hydratase: ECHS1; enoyl-CoA hydratase / 3-hydroxyacyl-CoA dehydrogenase / 3,2-trans-enoyl-CoA isomerase: EHHADH; enoyl-CoA hydratase / long-chain 3-hydroxyacyl-CoA dehydrogenase: HADHA.
- Lathosterol <=> 7-Dehydrocholesterol. Lathosterol + 2 Ferrocytochrome b5 + Oxygen + 2 H+ <=> 7-Dehydrocholesterol + 2 Ferricytochrome b5 + 2 H2O (R07215, EC 1.14.19.20). Catalysed by Delta7-sterol 5-desaturase: SC5D.
- 1,7-Dimethylxanthine <=> 5-Acetylamino-6-formylamino-3-methyluracil (R07940, EC 2.3.1.5). Catalysed by arylamine N-acetyltransferase: 125424946, 125442403.
- 1,7-Dimethylxanthine <=> 1,7-Dimethyluric acid. 1,7-Dimethylxanthine + Oxygen + H2O <=> 1,7-Dimethyluric acid + Hydrogen peroxide (R07977, EC 1.17.3.2). Catalysed by xanthine dehydrogenase/oxidase: XDH (125439847).
- alpha-D-Glucose <=> alpha-D-Glucose 6-phosphate. alpha-D-Glucose + ADP <=> alpha-D-Glucose 6-phosphate + AMP (R09085, EC 2.7.1.147). Catalysed by ADP-dependent glucokinase: ADPGK.
- Very-long-chain (3R)-3-hydroxyacyl-CoA <=> Very-long-chain 3-oxoacyl-CoA. Very-long-chain (3R)-3-hydroxyacyl-CoA + NADP+ <=> Very-long-chain 3-oxoacyl-CoA + NADPH + H+ (R10826, EC 1.1.1.330). Catalysed by 17beta-estradiol 17-dehydrogenase / very-long-chain 3-oxoacyl-CoA reductase: HSD17B12 (125425892), 125435522.
- Very-long-chain (3R)-3-hydroxyacyl-CoA <=> Very-long-chain trans-2,3-dehydroacyl-CoA. Very-long-chain (3R)-3-hydroxyacyl-CoA <=> Very-long-chain trans-2,3-dehydroacyl-CoA + H2O (R10827, EC 4.2.1.134). Catalysed by very-long-chain (3R)-3-hydroxyacyl-CoA dehydratase: HACD3 (125424686), HACD2 (125427210), HACD4 (125436102), HACD1 (125441021).
- Very-long-chain trans-2,3-dehydroacyl-CoA <=> Very-long-chain acyl-CoA. Very-long-chain acyl-CoA + NADP+ <=> Very-long-chain trans-2,3-dehydroacyl-CoA + NADPH + H+ (R10828, EC 1.3.1.93). Catalysed by very-long-chain enoyl-CoA reductase: 125427835, 125432572.
- UDP-glucose <=> D-Glucose 1-phosphate. UDP-glucose + H2O <=> UMP + D-Glucose 1-phosphate (R00287, EC 3.6.1.9). Catalysed by ectonucleotide pyrophosphatase/phosphodiesterase family member 1/3: ENPP3 (125429473), ENPP1 (125437657).
- UDP-glucose <=> D-Glucose 1-phosphate. UTP + D-Glucose 1-phosphate <=> Diphosphate + UDP-glucose (R00289, EC 2.7.7.9). Catalysed by UTP--glucose-1-phosphate uridylyltransferase: UGP2 (125435509).
- UDP-glucose <=> Amylose. UDP-glucose + Amylose <=> UDP + Amylose (R00292, EC 2.4.1.11). Catalysed by glycogen synthase: GYS2 (125434315), GYS1 (125444989); glycogenin: GYG2 (125431066), GYG1 (125437652).
- D-Fructose <=> D-Fructose 6-phosphate. ATP + D-Fructose <=> ADP + D-Fructose 6-phosphate (R00760, EC 2.7.1.1). Catalysed by hexokinase: HK3, 125437545, 125441829.
- Sucrose <=> D-Fructose. Sucrose + H2O <=> D-Fructose + D-Glucose (R00801, EC 3.2.1.20). Catalysed by alpha-glucosidase: 125435391; maltase-glucoamylase: SI (125438617); lysosomal alpha-glucosidase: GAA (125430107), 125430994; neutral alpha-glucosidase C: GANC (125426955).
- (S)-3-Methyl-2-oxopentanoic acid + Enzyme N6-(lipoyl)lysine <=> [Dihydrolipoyllysine-residue (2-methylpropanoyl)transferase] S-(2-methylbutanoyl)dihydrolipoyllysine + CO2 (R04225, EC 1.2.4.4). Catalysed by 2-oxoisovalerate dehydrogenase E1 component subunit alpha: BCKDHA (125435882); 2-oxoisovalerate dehydrogenase E1 component subunit beta: BCKDHB (125432105).
- Episterol + 2 Ferrocytochrome b5 + Oxygen + 2 H+ <=> 5,7,24(28)-Ergostatrienol + 2 Ferricytochrome b5 + 2 H2O (R07505). Catalysed by Delta7-sterol 5-desaturase: SC5D.
- Enzyme N6-(dihydrolipoyl)lysine + NAD+ <=> Enzyme N6-(lipoyl)lysine + NADH + H+ (R07618, EC 1.8.1.4). Catalysed by dihydrolipoyl dehydrogenase: DLD.

## Other genes on the map
- PDHX (125426331): dihydrolipoamide dehydrogenase-binding protein of pyruvate dehydrogenase complex [K13997]
- BPNT2 (125439030): Golgi-resident adenosine 3',5'-bisphosphate 3'-phosphatase [K15759; EC 3.1.3.7]

## Modules complete in this genome
- C10-C20 isoprenoid biosynthesis, non-plant eukaryotes (M00367)
- Heme biosynthesis, animals and fungi, glycine => heme (M00868)
